One subsystem of Acinetobacter_baumannii_KBase_DEMETER (hzauzqy/Exogenous-Nutrients), a genome-scale metabolic model of Acinetobacter baumannii: 153 reactions and 104 genes.

1. Demand for ATP, Cytosolic
   ATP + H2O → ADP + H+ + phosphate  (cytosol)

2. DNA replication
   → DNA replication  (cytosol)
   Genes: Acinetobacter_baumannii_ATCC_19606.fna_assembly.RAST.CDS.2434 or (Acinetobacter_baumannii_ATCC_19606.fna_assembly.RAST.CDS.3088 and Acinetobacter_baumannii_ATCC_19606.fna_assembly.RAST.CDS.598 and Acinetobacter_baumannii_ATCC_19606.fna_assembly.RAST.CDS.1729 and Acinetobacter_baumannii_ATCC_19606.fna_assembly.RAST.CDS.2717 and Acinetobacter_baumannii_ATCC_19606.fna_assembly.RAST.CDS.2716 and Acinetobacter_baumannii_ATCC_19606.fna_assembly.RAST.CDS.3502 and Acinetobacter_baumannii_ATCC_19606.fna_assembly.RAST.CDS.3017 and Acinetobacter_baumannii_ATCC_19606.fna_assembly.RAST.CDS.2730 and Acinetobacter_baumannii_ATCC_19606.fna_assembly.RAST.CDS.1844 and Acinetobacter_baumannii_ATCC_19606.fna_assembly.RAST.CDS.3499 and (Acinetobacter_baumannii_ATCC_19606.fna_assembly.RAST.CDS.2615 or Acinetobacter_baumannii_ATCC_19606.fna_assembly.RAST.CDS.3690) and Acinetobacter_baumannii_ATCC_19606.fna_assembly.RAST.CDS.2928 and Acinetobacter_baumannii_ATCC_19606.fna_assembly.RAST.CDS.3500 and Acinetobacter_baumannii_ATCC_19606.fna_assembly.RAST.CDS.1213) or Acinetobacter_baumannii_ATCC_19606.fna_assembly.RAST.CDS.3217 or Acinetobacter_baumannii_ATCC_19606.fna_assembly.RAST.CDS.2694

3. Protein biosynthesis
   → Protein biosynthesis  (cytosol)
   Genes: (Acinetobacter_baumannii_ATCC_19606.fna_assembly.RAST.CDS.199 and Acinetobacter_baumannii_ATCC_19606.fna_assembly.RAST.CDS.2879 and Acinetobacter_baumannii_ATCC_19606.fna_assembly.RAST.CDS.117 and Acinetobacter_baumannii_ATCC_19606.fna_assembly.RAST.CDS.1689 and Acinetobacter_baumannii_ATCC_19606.fna_assembly.RAST.CDS.492 and Acinetobacter_baumannii_ATCC_19606.fna_assembly.RAST.CDS.3459 and Acinetobacter_baumannii_ATCC_19606.fna_assembly.RAST.CDS.160 and Acinetobacter_baumannii_ATCC_19606.fna_assembly.RAST.CDS.219 and Acinetobacter_baumannii_ATCC_19606.fna_assembly.RAST.CDS.203 and Acinetobacter_baumannii_ATCC_19606.fna_assembly.RAST.CDS.1088 and Acinetobacter_baumannii_ATCC_19606.fna_assembly.RAST.CDS.2670 and Acinetobacter_baumannii_ATCC_19606.fna_assembly.RAST.CDS.161 and Acinetobacter_baumannii_ATCC_19606.fna_assembly.RAST.CDS.3007 and Acinetobacter_baumannii_ATCC_19606.fna_assembly.RAST.CDS.3008 and Acinetobacter_baumannii_ATCC_19606.fna_assembly.RAST.CDS.200 and Acinetobacter_baumannii_ATCC_19606.fna_assembly.RAST.CDS.480 and Acinetobacter_baumannii_ATCC_19606.fna_assembly.RAST.CDS.205 and Acinetobacter_baumannii_ATCC_19606.fna_assembly.RAST.CDS.3167 and Acinetobacter_baumannii_ATCC_19606.fna_assembly.RAST.CDS.2869 and Acinetobacter_baumannii_ATCC_19606.fna_assembly.RAST.CDS.206 and Acinetobacter_baumannii_ATCC_19606.fna_assembly.RAST.CDS.1087 and Acinetobacter_baumannii_ATCC_19606.fna_assembly.RAST.CDS.1089 and Acinetobacter_baumannii_ATCC_19606.fna_assembly.RAST.CDS.3168 and Acinetobacter_baumannii_ATCC_19606.fna_assembly.RAST.CDS.224 and Acinetobacter_baumannii_ATCC_19606.fna_assembly.RAST.CDS.2493 and Acinetobacter_baumannii_ATCC_19606.fna_assembly.RAST.CDS.846 and Acinetobacter_baumannii_ATCC_19606.fna_assembly.RAST.CDS.218 and Acinetobacter_baumannii_ATCC_19606.fna_assembly.RAST.CDS.213 and Acinetobacter_baumannii_ATCC_19606.fna_assembly.RAST.CDS.2671 and Acinetobacter_baumannii_ATCC_19606.fna_assembly.RAST.CDS.207 and Acinetobacter_baumannii_ATCC_19606.fna_assembly.RAST.CDS.496 and (Acinetobacter_baumannii_ATCC_19606.fna_assembly.RAST.CDS.3068 or Acinetobacter_baumannii_ATCC_19606.fna_assembly.RAST.CDS.766) and Acinetobacter_baumannii_ATCC_19606.fna_assembly.RAST.CDS.3498 and Acinetobacter_baumannii_ATCC_19606.fna_assembly.RAST.CDS.441 and Acinetobacter_baumannii_ATCC_19606.fna_assembly.RAST.CDS.279 and Acinetobacter_baumannii_ATCC_19606.fna_assembly.RAST.CDS.209 and Acinetobacter_baumannii_ATCC_19606.fna_assembly.RAST.CDS.2132 and Acinetobacter_baumannii_ATCC_19606.fna_assembly.RAST.CDS.212 and Acinetobacter_baumannii_ATCC_19606.fna_assembly.RAST.CDS.278 and Acinetobacter_baumannii_ATCC_19606.fna_assembly.RAST.CDS.210 and Acinetobacter_baumannii_ATCC_19606.fna_assembly.RAST.CDS.3096 and Acinetobacter_baumannii_ATCC_19606.fna_assembly.RAST.CDS.2874 and Acinetobacter_baumannii_ATCC_19606.fna_assembly.RAST.CDS.3512 and Acinetobacter_baumannii_ATCC_19606.fna_assembly.RAST.CDS.493 and Acinetobacter_baumannii_ATCC_19606.fna_assembly.RAST.CDS.226 and Acinetobacter_baumannii_ATCC_19606.fna_assembly.RAST.CDS.73 and Acinetobacter_baumannii_ATCC_19606.fna_assembly.RAST.CDS.331 and Acinetobacter_baumannii_ATCC_19606.fna_assembly.RAST.CDS.120 and Acinetobacter_baumannii_ATCC_19606.fna_assembly.RAST.CDS.222 and Acinetobacter_baumannii_ATCC_19606.fna_assembly.RAST.CDS.215 and Acinetobacter_baumannii_ATCC_19606.fna_assembly.RAST.CDS.2926 and Acinetobacter_baumannii_ATCC_19606.fna_assembly.RAST.CDS.223 and Acinetobacter_baumannii_ATCC_19606.fna_assembly.RAST.CDS.2749 and Acinetobacter_baumannii_ATCC_19606.fna_assembly.RAST.CDS.214 and Acinetobacter_baumannii_ATCC_19606.fna_assembly.RAST.CDS.2873 and Acinetobacter_baumannii_ATCC_19606.fna_assembly.RAST.CDS.201 and Acinetobacter_baumannii_ATCC_19606.fna_assembly.RAST.CDS.2257 and Acinetobacter_baumannii_ATCC_19606.fna_assembly.RAST.CDS.221 and Acinetobacter_baumannii_ATCC_19606.fna_assembly.RAST.CDS.440 and Acinetobacter_baumannii_ATCC_19606.fna_assembly.RAST.CDS.211 and Acinetobacter_baumannii_ATCC_19606.fna_assembly.RAST.CDS.2943 and Acinetobacter_baumannii_ATCC_19606.fna_assembly.RAST.CDS.2868 and Acinetobacter_baumannii_ATCC_19606.fna_assembly.RAST.CDS.202 and Acinetobacter_baumannii_ATCC_19606.fna_assembly.RAST.CDS.523 and Acinetobacter_baumannii_ATCC_19606.fna_assembly.RAST.CDS.439 and Acinetobacter_baumannii_ATCC_19606.fna_assembly.RAST.CDS.3288 and Acinetobacter_baumannii_ATCC_19606.fna_assembly.RAST.CDS.204 and Acinetobacter_baumannii_ATCC_19606.fna_assembly.RAST.CDS.217 and Acinetobacter_baumannii_ATCC_19606.fna_assembly.RAST.CDS.3519 and Acinetobacter_baumannii_ATCC_19606.fna_assembly.RAST.CDS.2712 and Acinetobacter_baumannii_ATCC_19606.fna_assembly.RAST.CDS.1000 and Acinetobacter_baumannii_ATCC_19606.fna_assembly.RAST.CDS.216 and Acinetobacter_baumannii_ATCC_19606.fna_assembly.RAST.CDS.208) or Acinetobacter_baumannii_ATCC_19606.fna_assembly.RAST.CDS.2861 or Acinetobacter_baumannii_ATCC_19606.fna_assembly.RAST.CDS.2700 or Acinetobacter_baumannii_ATCC_19606.fna_assembly.RAST.CDS.3169 or Acinetobacter_baumannii_ATCC_19606.fna_assembly.RAST.CDS.3166

4. RNA transcription
   → RNA transcription  (cytosol)
   Genes: Acinetobacter_baumannii_ATCC_19606.fna_assembly.RAST.CDS.3119 and (Acinetobacter_baumannii_ATCC_19606.fna_assembly.RAST.CDS.3164 or Acinetobacter_baumannii_ATCC_19606.fna_assembly.RAST.CDS.3165) and Acinetobacter_baumannii_ATCC_19606.fna_assembly.RAST.CDS.506 and Acinetobacter_baumannii_ATCC_19606.fna_assembly.RAST.CDS.3497 and Acinetobacter_baumannii_ATCC_19606.fna_assembly.RAST.CDS.225 and (Acinetobacter_baumannii_ATCC_19606.fna_assembly.RAST.CDS.3165 or Acinetobacter_baumannii_ATCC_19606.fna_assembly.RAST.CDS.3164) and Acinetobacter_baumannii_ATCC_19606.fna_assembly.RAST.CDS.670 and Acinetobacter_baumannii_ATCC_19606.fna_assembly.RAST.CDS.302

Boundary reactions, cytosol, leaves the system: 4-Hydroxy-benzyl alcohol; 5-deoxyribose; 5-Methylthio-D-ribose; S-Adenosyl-4-methylthio-2-oxobutanoate; KDO(2)-lipid IV(A) with laurate.

Boundary reactions, extracellular space, both ways: 2-Aminoethylphosphonate; 2-Hydroxyphenylacetate; 4-Aminobutanoate; 4-hydroxybenzoate; 4-hydroxyphenylacetate; Malonate; Acetate; Acetoacetate; Acetaldehyde; N-acetyl-D-glucosamine; Adenine; Adenosylcobalamin; D-alanine; L-alanine; D-Alanyl-D-alanine; Allantoin; S-Adenosyl-L-methionine; S-Adenosyl-4-methylthio-2-oxobutanoate; Arbutin; L-arginine; L-asparagine; L-aspartate; (R)-3-hydroxybutyrate; Biotin; Butyrate; butanesulfonate; calcium(2+); Cob(I)alamin; Cadmium; L-cysteinylglycine; Methane; Choline; Citrate; Chloride; Carbon dioxide; Co2+; L-Carnitine; cytosine; Cu2+; L-cysteine; Cytidine; 2-deoxyadenosine; Enterochelin; ethanesulfonate; Ethanol; Fe2+; Fe3+; Ferrichrome; Fe-enterobactin; Folate; D-Fructose; Fumarate; D-Galactonate; galactitol; D-Glucosamine; glycolaldehyde; D-glucose; D-glucarate(2-); L-glutamine; L-glutamate; Glycine; glycine betaine; Guanosine; proton; Hydrogen; Water; Hexadecanoate (n-C16:0); hexanesulfonate; Hg2+; L-histidine; L-isoleucine; Inosine; Isethionic acid; potassium; D-lactate; L-lactate; L-leucine; L-lysine; D-Malate; L-malate; Maltose; D-Mannose; methanol; D-Methionine; L-methionine; L-methionine-R-sulfoxide; L-Methionine Sulfoxide; magnesium; Mn2+; D-Mannitol; methanesulfonate; Sodium; Nicotinate; Ammonium; Nitrite; Nitrate; O2; octadecanoate (n-C18:0); Ornithine; oxalate(2-); phenylacetate; Lead; L-phenylalanine; Protoheme; keto-phenylpyruvate; hydrogenphosphate; (R)-Pantothenate; Diphosphate; L-proline; Putrescine; Pyridoxamine; Pyridoxal; Pyridoxine; Ubiquinone-8; Ubiquinol-8; Riboflavin; Salicin; D-glucitol; D-serine; L-serine; Siroheme; sulfate; Spermidine; Succinate; Sucrose; sulfoacetate; Taurine; Thiamin; L-threonine; Thymine; Thymidine; Trehalose; L-tryptophan; thiosulfate(2-); tetradecanoate (n-C14:0); L-tyrosine; uracil; Urea; Uridine; L-valine; Xanthine; Zinc.

Boundary reactions, cytosol, both ways: Produced biomass; Sulfur.

Subsystem: Exchange/demand reaction